Pathway: Biosynthesis of vancomycin group antibiotics - Rhodococcus sp. NyZ502
KEGG pathway rhny01055
Organism: Rhodococcus sp. NyZ502 (Prokaryotes > Bacteria > Actinomycetota > Rhodococcus)
Genes are placed on KEGG's reference pathway by orthology. The organism may not use every step.
Only part of this genome's gene assignments is listed here.
Class: Metabolism > Metabolism of terpenoids and polyketides

Reactions:
* dTDP-glucose => dTDP-4-oxo-6-deoxy-D-glucose. dTDP-glucose <=> dTDP-4-oxo-6-deoxy-D-glucose + H2O (R06513, EC 4.2.1.46). Catalysed by dTDP-glucose 4,6-dehydratase: rfbB (ACBG85_01350).
